585538.3 (emmamglass/PATHGENN): Amino sugar and nucleotide sugar metabolism
Organism: Helicobacter pylori 83
16 reactions and 12 genes.
The model file names no subsystems; reactions are grouped by the subsystem or pathway that their identifiers have in BiGG, VMH, KEGG or MetaCyc, so a group may be only a fragment of its pathway.
Identifiers like hpx:HMPREF0462_0126 are KEGG genes, often of other species, which seem to stand in for this genome's matching genes.

1. Phosphoglucosamine Mutase (rxn32450_c), EC 5.4.2.10
   D-Glucosamine phosphate <-> D-Glucosamine1-phosphate  (cytosol)
   Genes: hpx:HMPREF0462_0126

2. Glucosamine-1-Phosphate N-Acetyltransferase (rxn30020_c), EC 2.3.1.157
   Acetyl-CoA + D-Glucosamine1-phosphate -> CoA + H+ + N-Acetyl-D-glucosamine1-phosphate  (cytosol)
   Genes: hpx:HMPREF0462_0743

3. Udp-N-Acetylglucosamine Diphosphorylase (rxn30068_c), EC 2.7.7.23
   UTP + N-Acetyl-D-glucosamine1-phosphate <-> PPi + UDP-N-acetylglucosamine  (cytosol)
   Genes: hpx:HMPREF0462_0743

4. Udp-N-Acetylglucosamine Hydro-Lyase (Inverting; Udp-2-Acetamido-2,6-Dideoxy-Beta-L-Arabino-Hexos-4-Ulose-Forming) (rxn16543_c), EC 4.2.1.115
   UDP-N-acetylglucosamine -> UDP-2-acetamido-2,6-dideoxy-beta-L-arabino-4-hexulose + H2O  (cytosol)
   Genes: hpx:HMPREF0462_0567

5. Udp-4-Amino-4,6-Dideoxy-N-Acetyl-Beta-L-Altrosamine:2-Oxoglutarate Aminotransferase (rxn16666_c), EC 2.6.1.92
   UDP-2-acetamido-4-amino-2,4,6-trideoxy-beta-L-altrose + 2-Oxoglutarate <-> L-Glutamate + UDP-2-acetamido-2,6-dideoxy-beta-L-arabino-4-hexulose  (cytosol)
   Genes: hpx:HMPREF0462_1102

6. Phosphoenolpyruvate:Udp-N-Acetyl-D-Glucosamine 1-Carboxyvinyl-Transferase (rxn00461_c), EC 2.5.1.7
   UDP-N-acetylglucosamine + Phosphoenolpyruvate -> UDP-N-acetylglucosamine enolpyruvate + Phosphate  (cytosol)
   Genes: hpx:HMPREF0462_0707

7. UDP-N-acetylmuramate:NADP+ oxidoreductase (rxn02285_c), EC 1.1.1.158, 1.3.1.98
   UDP-MurNAc + NADP <-> UDP-N-acetylglucosamine enolpyruvate + NADPH + H+  (cytosol)
   Genes: hpx:HMPREF0462_1397

8. UDP-N-acetylmuramate:NADP+ oxidoreductase (rxn02284_c), EC 1.1.1.158, 1.3.1.98
   UDP-MurNAc + NAD <-> NADH + H+ + UDP-N-acetylglucosamine enolpyruvate  (cytosol)
   Genes: hpx:HMPREF0462_1397

9. UDP-2,4-bis(acetamido)-2,4,6-trideoxy-beta-L-altropyranose hydrolase (rxn16675_c), EC 3.6.1.57
   UDP-2,4-bis(acetamido)-2,4,6-trideoxy-beta-L-altropyranose + H2O <-> 2,4-Bis(acetamido)-2,4,6-trideoxy-beta-L-altropyranose + UDP  (cytosol)
   Genes: hpx:HMPREF0462_0384

10. phosphoenolpyruvate:2,4-bis(acetylamino)-2,4,6-trideoxy-beta-L-altropyranose transferase (phosphate-hydrolysing, 2,7-acetylamino-transfering, 2-carboxy-2-oxoethyl-forming) (rxn16682_c), EC 2.5.1.97
   H2O + Phosphoenolpyruvate + 2,4-Bis(acetamido)-2,4,6-trideoxy-beta-L-altropyranose -> 5,7-Bis(acetylamino)-3,5,7,9-tetradeoxy-L-glycero-alpha-L-manno-2-nonulopyranosonic acid + Phosphate  (cytosol)
   Genes: hpx:HMPREF0462_0233

11. CTP:pseudaminate cytidylyltransferase (rxn16684_c), EC 2.7.7.81
   CTP + 5,7-Bis(acetylamino)-3,5,7,9-tetradeoxy-L-glycero-alpha-L-manno-2-nonulopyranosonic acid -> CMP-5,7-diacetamido-3,5,7,9-tetradeoxy-L-glycero-alpha-L-manno-non-2-ulopyranosonate + PPi + H+  (cytosol)
   Genes: hpx:HMPREF0462_0383

12. CDP-4-dehydro-3,6-dideoxy-D-glucose:NAD+ 3-oxydoreductase (rxn02432_c), EC 1.17.1.1
   CDP-4-dehydro-3,6-dideoxy-D-glucose + H2O + NAD <-> CDP-4-dehydro-6-deoxy-D-glucose + NADH + H+  (cytosol)
   Genes: app:CAP2UW1_1324

13. CDP-4-dehydro-3,6-dideoxy-D-glucose:NADP+ 3-oxydoreductase (rxn02433_c), EC 1.17.1.1
   H2O + NADP + CDP-4-dehydro-3,6-dideoxy-D-glucose <-> NADPH + H+ + CDP-4-dehydro-6-deoxy-D-glucose  (cytosol)
   Genes: app:CAP2UW1_1324

14. CTP:N-acetylneuraminate cytidylyltransferase (rxn15146_c), EC 2.7.7.43
   5-acetamido-3,5-dideoxy-D-glycero-beta-D-galacto-non-2-ulopyranosonate + CTP -> CMP-N-acetylneuraminate + PPi + H+  (cytosol)
   Genes: cji:CJSA_1085

15. Ctp:N-Glycoloylneuraminate Cytidylyltransferase (rxn02943_c), EC 2.7.7.43
   NeuNGc + CTP -> CMP-NeuNGc + PPi + H+  (cytosol)
   Genes: cji:CJSA_1085

16. chitobiose N-acetylglucosaminohydrolase (rxn15005_c), EC 3.2.1.52
   Chitobiose + H2O <-> 2 N-Acetyl-beta-D-glucosamine  (cytosol)
   Genes: gdj:Gdia_1396

Genes: hpx:HMPREF0462_0743, hpx:HMPREF0462_0126, hpx:HMPREF0462_0384, app:CAP2UW1_1324, hpx:HMPREF0462_0233, cji:CJSA_1085, hpx:HMPREF0462_0383, hpx:HMPREF0462_0567, hpx:HMPREF0462_1102, hpx:HMPREF0462_1397, gdj:Gdia_1396, hpx:HMPREF0462_0707